PWY-8184 in an organism or community that the file does not name
Subsystem of filtered-Reactions.tbl (DriesClose/Validation-PaRMMoSaHN), a genome-scale metabolic model of an organism or community that the file does not name. It holds 3 reactions and 1 gene.

1. L-Leucine:2-oxoglutarate aminotransferase (rxn00806_c0), EC 2.6.1.42
   2-Oxoglutarate + L-Leucine <=> L-Glutamate + 4MOP  (cytosol)
   Genes: NOEMGP_12645

2. L-Valine:2-oxoglutarate aminotransferase (rxn00903_c0), EC 2.6.1.42
   2-Oxoglutarate + L-Valine <=> L-Glutamate + 3-Methyl-2-oxobutanoate  (cytosol)
   Genes: NOEMGP_12645

3. L-Isoleucine:2-oxoglutarate aminotransferase (rxn01575_c0), EC 2.6.1.42
   2-Oxoglutarate + L-Isoleucine <=> L-Glutamate + 3MOP  (cytosol)
   Genes: NOEMGP_12645